A KEGG organism pathway
Organism: Rhizobium sp. BT03 (Prokaryotes > Bacteria > Alphaproteobacteria > Rhizobium)
The steps and any description are KEGG's general ones. This genome's genes are matched to them by orthology.
Only part of this genome's gene assignments is listed here.

Genes:
nudC (QMO80_002466): NAD+ diphosphatase [K03426; EC 3.6.1.22]

This pathway is Peroxisome - Rhizobium sp. BT03.
KEGG pathway rhiz04146
Class: Cellular Processes > Transport and catabolism
